Amino sugar and nucleotide sugar metabolism in Corynebacterium pseudotuberculosis 267
Subsystem of Path2Models BMID000000142514, a genome-scale metabolic model of Corynebacterium pseudotuberculosis 267. It holds 27 reactions and 26 genes.
The model assigns no subsystems; reactions are grouped by the KEGG pathway of their KEGG reaction, so a group may be only a fragment of its pathway. Arrows are two-way because the pipeline did not curate directions.

1. UDP-glucose 4-epimerase, EC 5.1.3.2
   UDP-D-glucose(2-) ⇌ UDP-alpha-D-galactose  (intracellular)
   Genes: Cp267_1272
   KEGG R00291

2. UDP-glucose:alpha-D-galactose-1-phosphate uridylyltransferase, EC 2.7.7.12
   alpha-D-galactose 1-phosphate(2-) + UDP-D-glucose(2-) ⇌ alpha-D-glucose 1-phosphate(2-) + UDP-alpha-D-galactose  (intracellular)
   Genes: Cp267_0843
   KEGG R00955

3. alpha-D-Glucose 1-phosphate 1,6-phosphomutase, EC 5.4.2.10, 5.4.2.2, 5.4.2.5, 5.4.2.6, 5.4.2.8
   alpha-D-glucose 6-phosphate(2-) ⇌ alpha-D-glucose 1-phosphate(2-)  (intracellular)
   Genes: Cp267_1758
   KEGG R00959

4. UTP:alpha-D-glucose-1-phosphate uridylyltransferase, EC 2.7.7.9
   H(+) + diphosphate(3-) + UDP-D-glucose(2-) ⇌ H(+) + UTP (3-) + alpha-D-glucose 1-phosphate(2-)  (intracellular)
   Genes: Cp267_0698
   KEGG R00289

5. ATP:alpha-D-glucose-1-phosphate adenylyltransferase, EC 2.7.7.27
   H(+) + ATP + alpha-D-glucose 1-phosphate(2-) ⇌ diphosphate(3-) + ADP-D-glucose  (intracellular)
   Genes: Cp267_0823
   KEGG R00948

6. GTP:alpha-D-mannose-1-phosphate guanylyltransferase, EC 2.7.7.13
   H(+) + GTP + alpha-D-mannose 1-phosphate(2-) ⇌ diphosphate(3-) + GDP-alpha-D-mannose  (intracellular)
   Genes: Cp267_0525
   KEGG R00885

7. GDP:D-mannose-1-phosphate guanylyltransferase, EC 2.7.7.22
   H(+) + GDP-alpha-D-mannose + phosphate ⇌ H(+) + GDP(2-) + alpha-D-mannose 1-phosphate(2-)  (intracellular)
   Genes: Cp267_0525
   KEGG R00883

8. D-mannose 6-phosphate 1,6-phosphomutase, EC 5.4.2.8
   alpha-D-mannose 1-phosphate(2-) ⇌ D-mannopyranose 6-phosphate(2-)  (intracellular)
   Genes: Cp267_0172 or Cp267_0491 or Cp267_0530
   KEGG R01818

9. D-mannose-6-phosphate aldose-ketose-isomerase, EC 5.3.1.8
   beta-D-fructofuranose 6-phosphate(2-) ⇌ D-mannopyranose 6-phosphate(2-)  (intracellular)
   Genes: Cp267_0532
   KEGG R00772, R01819

10. UTP:N-acetyl-alpha-D-glucosamine-1-phosphate uridylyltransferase, EC 2.7.7.23
   H(+) + diphosphate(3-) + UDP-N-acetyl-alpha-D-glucosamine(2-) ⇌ H(+) + UTP (3-) + N-acetyl-alpha-D-glucosamine 1-phosphate(2-)  (intracellular)
   Genes: Cp267_0738
   KEGG R00416

11. Acetyl-CoA:D-glucosamine-1-phosphate N-acetyltransferase, EC 2.3.1.157
   H(+) + CoA + N-acetyl-alpha-D-glucosamine 1-phosphate(2-) ⇌ acetyl-CoA(4-) + alpha-D-glucosamine 1-phosphate(1-)  (intracellular)
   Genes: Cp267_0738
   KEGG R05332

12. acetyl-CoA:D-glucosamine-6-phosphate N-acetyltransferase, EC 2.3.1.4
   H(+) + CoA + N-acetyl-D-glucosamine 6-phosphate ⇌ acetyl-CoA(4-) + 2-ammonio-2-deoxy-D-glucopyranose 6-phosphate(1-)  (intracellular)
   Genes: Cp267_2137
   KEGG R02058

13. L-glutamine:D-fructose-6-phosphate isomerase (deaminating), EC 2.6.1.16
   L-glutamine zwitterion + beta-D-fructofuranose 6-phosphate(2-) ⇌ 2-ammonio-2-deoxy-D-glucopyranose 6-phosphate(1-) + L-glutamate  (intracellular)
   Genes: Cp267_1572 or Cp267_2136
   KEGG R00768

14. D-glucosamine-6-phosphate aminohydrolase (ketol isomerizing), EC 3.5.99.6
   H2O + 2-ammonio-2-deoxy-D-glucopyranose 6-phosphate(1-) ⇌ NH4(+) + beta-D-fructofuranose 6-phosphate(2-)  (intracellular)
   Genes: Cp267_2136 or Cp267_1572
   KEGG R00765

15. alpha-D-Glucose 6-phosphate ketol-isomerase, EC 5.3.1.9
   beta-D-fructofuranose 6-phosphate(2-) ⇌ alpha-D-glucose 6-phosphate(2-)  (intracellular)
   Genes: Cp267_0668
   KEGG R02740

16. ATP:alpha-D-glucose 6-phosphotransferase, EC 2.7.1.1, 2.7.1.2
   H(+) + alpha-D-glucose 6-phosphate(2-) + ADP ⇌ ATP + alpha-D-glucose  (intracellular)
   Genes: Cp267_1474 or Cp267_2139 or Cp267_1262
   KEGG R01786

17. Polyphosphate:D-glucose 6-phosphotransferase, EC 2.7.1.63
   an oligophosphate + alpha-D-glucose ⇌ an oligophosphate + alpha-D-glucose 6-phosphate(2-)  (intracellular)
   Genes: Cp267_1262 or Cp267_1474 or Cp267_2139
   KEGG R02189

18. N-Acetyl-D-glucosamine-6-phosphate amidohydrolase, EC 3.5.1.25
   H2O + N-acetyl-D-glucosamine 6-phosphate ⇌ acetate + 2-ammonio-2-deoxy-D-glucopyranose 6-phosphate(1-)  (intracellular)
   Genes: Cp267_2137
   KEGG R02059

19. D-Glucosamine 1-phosphate 1,6-phosphomutase, EC 5.4.2.10, 5.4.2.2
   alpha-D-glucosamine 1-phosphate(1-) ⇌ 2-ammonio-2-deoxy-D-glucopyranose 6-phosphate(1-)  (intracellular)
   Genes: Cp267_0421
   KEGG R02060

20. UTP:alpha-D-galactose-1-phosphate uridylyltransferase, EC 2.7.7.10
   H(+) + diphosphate(3-) + UDP-alpha-D-galactose ⇌ H(+) + UTP (3-) + alpha-D-galactose 1-phosphate(2-)  (intracellular)
   Genes: Cp267_0843
   KEGG R00502

21. ATP:D-galactose 1-phosphotransferase, EC 2.7.1.6
   H(+) + alpha-D-galactose 1-phosphate(2-) + ADP ⇌ ATP + D-galactopyranose  (intracellular)
   Genes: Cp267_0844 or Cp267_1549
   KEGG R01092

22. Phosphoenolpyruvate:UDP-N-acetyl-D-glucosamine 1-carboxyvinyl-transferase, EC 2.5.1.7
   UDP-N-acetyl-alpha-D-glucosamine(2-) + phosphoenolpyruvate ⇌ UDP-N-acetyl-3-O-(1-carboxylatovinyl)-alpha-D-glucosamine + phosphate  (intracellular)
   Genes: Cp267_1764
   KEGG R00660

23. UDP-N-acetylmuramate:NADP+ oxidoreductase, EC 1.1.1.158
   H(+) + NADH(2-) + UDP-N-acetyl-3-O-(1-carboxylatovinyl)-alpha-D-glucosamine ⇌ UDP-N-acetyl-alpha-D-muramate + NAD(+)  (intracellular)
   Genes: Cp267_0269
   KEGG R03191

24. UDP-glucose:NAD+ 6-oxidoreductase, EC 1.1.1.22
   H2O + UDP-D-glucose(2-) + 2 NAD(+) ⇌ 3 H(+) + 2 NADH(2-) + UDP-alpha-D-glucuronate(3-)  (intracellular)
   Genes: Cp267_2004
   KEGG R00286

25. UDP-N-acetylmuramate:NADP+ oxidoreductase, EC 1.1.1.158
   H(+) + UDP-N-acetyl-3-O-(1-carboxylatovinyl)-alpha-D-glucosamine + NADPH ⇌ NADP(+) + UDP-N-acetyl-alpha-D-muramate  (intracellular)
   Genes: Cp267_0269
   KEGG R03192

26. N-Acetyl-D-glucosamine 6-phosphate 2-epimerase, EC 5.1.3.9
   N-acetyl-D-glucosamine 6-phosphate ⇌ N-acetyl-D-mannosamine-6-phosphate  (intracellular)
   Genes: Cp267_2138
   KEGG R02087

27. chitobiose N-acetylglucosaminohydrolase, EC 3.2.1.52
   N,N'-diacetylchitobiose + H2O ⇌ 2 N-acetyl-D-glucosamine  (intracellular)
   Genes: Cp267_2008
   KEGG R00022, R06141

Genes: Cp267_0668, Cp267_1758, Cp267_1474, Cp267_2139, Cp267_1262, Cp267_0698, Cp267_2004, Cp267_0532, Cp267_0172, Cp267_0491, Cp267_0530, Cp267_0525, Cp267_1272, Cp267_0843, Cp267_0844, Cp267_1549, Cp267_1572, Cp267_2136, Cp267_0823, Cp267_0738, Cp267_2137, Cp267_0421, Cp267_1764, Cp267_0269, Cp267_2138, Cp267_2008